Fatty Acid Degradation in Brucella melitensis
Subsystem of Brucella melitensis 16M (ModelSEED/ProjectNotebooks), a genome-scale metabolic model of Brucella melitensis. It holds 5 reactions and 7 genes.
The model file names no subsystems; reactions are grouped by the subsystem or pathway that their identifiers have in BiGG, VMH, KEGG or MetaCyc, so a group may be only a fragment of its pathway.

1. Acetyl-CoA:acetyl-CoA C-acetyltransferase (rxn00178), EC 2.3.1.9
   2 Acetyl-CoA <-> Acetoacetyl-CoA + CoA  (cytosol)
   Genes: peg_274 or peg_2877 or peg_2556

2. (S)-3-Hydroxybutanoyl-CoA:NAD+ oxidoreductase (rxn01451), EC 1.1.1.211, 1.1.1.35
   NAD + (S)-3-Hydroxybutyryl-CoA <-> NADH + Acetoacetyl-CoA + H+  (cytosol)
   Genes: peg_3080

3. (S)-3-Hydroxybutanoyl-CoA 3-epimerase (rxn02345), EC 5.1.2.3
   (S)-3-Hydroxybutyryl-CoA <-> (R)-3-Hydroxybutanoyl-CoA  (cytosol)
   Genes: peg_2557

4. (S)-3-Hydroxybutanoyl-CoA hydro-lyase (rxn02167), EC 4.2.1.-, 4.2.1.17, 4.2.1.55
   (S)-3-Hydroxybutyryl-CoA <-> H2O + Crotonyl-CoA  (cytosol)
   Genes: peg_1521

5. Butanoyl-CoA:oxygen 2-oxidoreductase (rxn00872), EC 1.3.3.6, 1.3.8.1, 1.3.99.-
   Butyryl-CoA + FAD <-> FADH2 + Crotonyl-CoA  (cytosol)
   Genes: peg_1922